Nucleotide Salvage Pathway in Nitrosomonas europaea
Subsystem of iGC535_Toluene (abzuniga22/gem3), a genome-scale metabolic model of Nitrosomonas europaea. It holds 45 reactions and 16 genes.

reaction | equation | compartment | EC | gene rule | PMID
Adentylate kinase (GTP) | AMP + GTP <-> ADP + GDP | cytosol | 2.7.4.10, 2.7.4.4 | ALW85_RS10065 | -
Adentylate kinase (ITP) | AMP + ITP <-> ADP + IDP | cytosol | - | ALW85_RS10065 | -
ADPribose diphosphatase | H2O + ADPribose -> AMP + 2 H+ + Alpha-D-Ribose 5-phosphate | cytosol | 3.6.1.13 | ALW85_RS12885 | -
Ap4A synthetase | 2 ATP + H+ -> Diphosphate + P1,P4-Bis(5'-adenosyl) tetraphosphate | cytosol | 2.7.7 | ALW85_RS12280 | -
Ap4A hydrolase | H2O + P1,P4-Bis(5'-adenosyl) tetraphosphate -> 2 ADP + 2 H+ | cytosol | 3.6.1.41 | ALW85_RS03220 | -
Ap5A hydrolase | H2O + P1,P5-Bis(5'-adenosyl) pentaphosphate -> ADP + ATP + 2 H+ | cytosol | 3.6.1.61 | ALW85_RS03220 | -
Gp4G hydrolase | H2O + P1,P4-Bis(5'-guanosyl) tetraphosphate -> 2 GDP + 2 H+ | cytosol | - | ALW85_RS03220 | -
5'-nucleotidase (dCMP) | DCMP + H2O -> Phosphate + Deoxycytidine | cytosol | 3.1.3.5, 3.1.3.89 | ALW85_RS04970 | -
5'-nucleotidase (CMP) | CMP + H2O -> Phosphate + Cytidine | cytosol | 3.1.3.5, 3.1.3.91 | ALW85_RS04970 | -
5'-nucleotidase (AMP) | AMP + H2O -> Phosphate + Adenosine | cytosol | 3.1.3.5 | ALW85_RS04970 | -
Adenosine kinase | ATP + Adenosine -> ADP + AMP + H+ | cytosol | 2.7.1.20, 2.7.1.74 | ALW85_RS10065 | -
5'-nucleotidase (dGMP) | DGMP + H2O -> Phosphate + Deoxyguanosine | cytosol | 3.1.3.5, 3.1.3.89 | ALW85_RS04970 | -
5'-nucleotidase (GMP) | GMP + H2O -> Phosphate + Guanosine | cytosol | 3.1.3.5 | ALW85_RS04970 | -
Nucleoside-triphosphatase (ITP) | H2O + ITP -> H+ + Phosphate + IDP | cytosol | 3.6.1, 3.6.1.5 | ALW85_RS00440 | -
Nucleoside-triphosphatase (GTP) | GTP + H2O -> GDP + H+ + Phosphate | cytosol | 3.6.1.15, 3.6.1.5, 3.6.5.1 | ALW85_RS00440 | -
Nucleoside triphosphate pyrophosphorylase (ditp) | H2O + DITP(4-) -> H+ + Diphosphate + DIMP C10H12N4O7P | cytosol | 3.6.1.-, 3.6.1.66 | ALW85_RS01465 | -
5'-nucleotidase (dIMP) | H2O + DIMP C10H12N4O7P -> Phosphate + Deoxyinosine | cytosol | - | ALW85_RS04970 | -
Nucleoside triphosphate pyrophosphorylase (xtp) | H2O + XTP -> H+ + Diphosphate + Xanthosine 5'-phosphate | cytosol | 3.6.1.-, 3.6.1.66 | ALW85_RS01465 | -
5'-nucleotidase (XMP) | H2O + Xanthosine 5'-phosphate -> Phosphate + Xanthosine | cytosol | 3.1.3.5 | ALW85_RS04970 | -
Nucleoside triphosphate pyrophosphorylase (itp) | H2O + ITP -> H+ + IMP + Diphosphate | cytosol | 3.6.1.-, 3.6.1.8, 3.6.1.9 | ALW85_RS01465 | -
5'-nucleotidase (IMP) | H2O + IMP -> Phosphate + Inosine | cytosol | 3.1.3.5, 3.1.3.99 | ALW85_RS04970 | -
Pyruvate kinase(2) | H+ + Phosphoenolpyruvate + UDP -> Pyruvate + UTP | cytosol | 2.7.1.40 | ALW85_RS01715 | -
Nucleoside triphosphate pyrophosphorylase (utp) | H2O + UTP -> H+ + Diphosphate + UMP | cytosol | 3.6.1.8, 3.6.1.9 | ALW85_RS01465 | -
5'-nucleotidase (UMP) | H2O + UMP -> Phosphate + Uridine | cytosol | 3.1.3.5 | ALW85_RS04970 | -
Pyruvate kinase(3) | GDP + H+ + Phosphoenolpyruvate -> GTP + Pyruvate | cytosol | 2.7.1.40 | ALW85_RS01715 | -
RE2954 | DTDP + H+ + Phosphoenolpyruvate -> DTTP + Pyruvate | cytosol | - | ALW85_RS01715 | -
Nucleoside triphosphate pyrophosphorylase (dttp) | DTTP + H2O -> DTMP + H+ + Diphosphate | cytosol | 3.6.1.19, 3.6.1.9 | ALW85_RS01880 | -
5'-nucleotidase (dTMP) | DTMP + H2O -> Phosphate + Thymidine | cytosol | 3.1.3.35, 3.1.3.5, 3.1.3.89 | ALW85_RS04970 | -
Ribonucleoside-diphosphate reductase (ADP) | ADP + Reduced thioredoxin -> DADP + H2O + Oxidized thioredoxin | cytosol | 1.17.4.1 | (ALW85_RS12620) and (ALW85_RS12625) | -
Nucleoside-diphosphate kinase (ATP:dADP) | ATP + DADP <-> ADP + DATP | cytosol | 2.7.4.6 | ALW85_RS00760 | -
Nucleoside triphosphate pyrophosphorylase (datp) | DATP + H2O -> DAMP + H+ + Diphosphate | cytosol | 3.6.1.19, 3.6.1.9 | ALW85_RS11770 | -
5'-nucleotidase (dAMP) | DAMP + H2O -> Phosphate + Deoxyadenosine | cytosol | 3.1.3.5, 3.1.3.89 | ALW85_RS04970 | -
Ribonucleoside-diphosphate reductase (ADP) (glutaredoxin) | ADP + Glutaredoxin (reduced) -> DADP + H2O + Glutaredoxin (oxidized) | cytosol | - | (ALW85_RS11555 and ALW85_RS12625) or (ALW85_RS09950 and ALW85_RS12625) | -
Ribonucleoside-diphosphate reductase (GDP) | GDP + Reduced thioredoxin -> DGDP + H2O + Oxidized thioredoxin | cytosol | 1.17.4.1 | (ALW85_RS12620) and (ALW85_RS12625) | -
Nucleoside-diphosphate kinase (ATP:dGDP) | ATP + DGDP <-> ADP + DGTP | cytosol | 2.7.4.6 | ALW85_RS00760 | -
Ribonucleoside-diphosphate reductase (GDP) (glutaredoxin) | GDP + Glutaredoxin (reduced) -> DGDP + H2O + Glutaredoxin (oxidized) | cytosol | - | (ALW85_RS11555 and ALW85_RS12625) or (ALW85_RS09950 and ALW85_RS12625) | -
Ribonucleoside-diphosphate reductase (UDP) (glutaredoxin) | UDP + Glutaredoxin (reduced) -> DUDP + H2O + Glutaredoxin (oxidized) | cytosol | - | (ALW85_RS11555 and ALW85_RS12625) or (ALW85_RS09950 and ALW85_RS12625) | -
Nucleoside-diphosphate kinase (ATP:dUDP) | ATP + DUDP <-> ADP + DUTP | cytosol | 2.7.4.6 | ALW85_RS00760 | -
DUTP diphosphatase | H2O + DUTP -> DUMP + H+ + Diphosphate | cytosol | 3.6.1.-, 3.6.1.23, 3.6.1.9 | ALW85_RS07650 | -
5'-nucleotidase (dUMP) | DUMP + H2O -> Phosphate + Deoxyuridine | cytosol | 3.1.3.5, 3.1.3.89 | ALW85_RS04970 | -
Nucleoside-diphosphate kinase (ATP:dCDP) | ATP + DCDP <-> ADP + DCTP | cytosol | 2.7.4.6 | ALW85_RS00760 | -
Nucleoside-triphosphatase (CTP) | CTP + H2O -> CDP + H+ + Phosphate | cytosol | 3.6.1.15, 3.6.1.5 | ALW85_RS00440 | -
Pyruvate kinase(4) | CDP + H+ + Phosphoenolpyruvate -> CTP + Pyruvate | cytosol | 2.7.1.40 | ALW85_RS01715 | -
Ribonucleoside-diphosphate reductase (CDP) | CDP + Reduced thioredoxin -> DCDP + H2O + Oxidized thioredoxin | cytosol | 1.17.4.1 | (ALW85_RS12620) and (ALW85_RS12625) | -
Ribonucleoside-diphosphate reductase (CDP) (glutaredoxin) | CDP + Glutaredoxin (reduced) -> DCDP + H2O + Glutaredoxin (oxidized) | cytosol | - | (ALW85_RS11555 and ALW85_RS12625) or (ALW85_RS09950 and ALW85_RS12625) | -

Genes: ALW85_RS10065, ALW85_RS12885, ALW85_RS03220, ALW85_RS12280, ALW85_RS07650, ALW85_RS00760, ALW85_RS04970, ALW85_RS00440, ALW85_RS01465, ALW85_RS01880, ALW85_RS01715, ALW85_RS12620, ALW85_RS12625, ALW85_RS11555, ALW85_RS09950, ALW85_RS11770